# Metabolic pathways - Mycobacterium tuberculosis RGTB327 (part 7 of 7)
KEGG pathway mtg01100
Organism: Mycobacterium tuberculosis RGTB327 (Prokaryotes > Bacteria > Actinomycetota > Mycobacterium)
Projected from a reference pathway through KEGG orthologs, so not all of it need apply to this organism.

Further reactions:
- Propanoate <=> Propanoyl phosphate. ATP + Propanoate <=> ADP + Propanoyl phosphate (R01353, EC 2.7.2.1). Catalysed by acetate kinase: MRGA327_02590.
- D-Tagatose 6-phosphate <=> D-Tagatose 1,6-bisphosphate. D-Tagatose 6-phosphate + ATP <=> D-Tagatose 1,6-bisphosphate + ADP (R03236, EC 2.7.1.11). Catalysed by 6-phosphofructokinase 2: MRGA327_12490; ATP-dependent phosphofructokinase / diphosphate-dependent phosphofructokinase: MRGA327_18510.
- D-Tagatose 6-phosphate <=> D-Tagatose 1,6-bisphosphate. CTP + D-Tagatose 6-phosphate <=> CDP + D-Tagatose 1,6-bisphosphate (R03237, EC 2.7.1.11). Catalysed by 6-phosphofructokinase 2: MRGA327_12490.
- D-Tagatose 6-phosphate <=> D-Tagatose 1,6-bisphosphate. UTP + D-Tagatose 6-phosphate <=> UDP + D-Tagatose 1,6-bisphosphate (R03238, EC 2.7.1.11). Catalysed by 6-phosphofructokinase 2: MRGA327_12490.
- D-Tagatose 6-phosphate <=> D-Tagatose 1,6-bisphosphate. ITP + D-Tagatose 6-phosphate <=> IDP + D-Tagatose 1,6-bisphosphate (R03239, EC 2.7.1.11). Catalysed by 6-phosphofructokinase 2: MRGA327_12490.
- myo-Inositol 4-phosphate <=> myo-Inositol. myo-Inositol 4-phosphate + H2O <=> myo-Inositol + Orthophosphate (R01186, EC 3.1.3.25). Catalysed by myo-inositol-1(or 4)-monophosphatase: MRGA327_09970, MRGA327_16570.
- 4-Aminobutyraldehyde <=> 4-Aminobutanoate. 4-Aminobutyraldehyde + NADP+ + H2O <=> 4-Aminobutanoate + NADPH + H+ (R01986, EC 1.2.1.3). Catalysed by aldehyde dehydrogenase (NAD+): MRGA327_00935, MRGA327_01410, MRGA327_04780.
- 4-Aminobutyraldehyde <=> 4-Aminobutanoate. 4-Aminobutyraldehyde + NAD+ + H2O <=> 4-Aminobutanoate + NADH + H+ (R02549, EC 1.2.1.3). Catalysed by aldehyde dehydrogenase (NAD+): MRGA327_00935, MRGA327_01410, MRGA327_04780.
- L-Noradrenaline <=> 3,4-Dihydroxymandelaldehyde. L-Noradrenaline + H2O + Oxygen <=> 3,4-Dihydroxymandelaldehyde + Ammonia + Hydrogen peroxide (R02532, EC 1.4.3.4). Catalysed by monoamine oxidase: MRGA327_19495.
- 3,4-Dihydroxymandelaldehyde <=> L-Adrenaline. L-Adrenaline + H2O + Oxygen <=> 3,4-Dihydroxymandelaldehyde + Methylamine + Hydrogen peroxide (R02919, EC 1.4.3.4). Catalysed by monoamine oxidase: MRGA327_19495.
- L-Adrenaline <=> L-Metanephrine. S-Adenosyl-L-methionine + L-Adrenaline <=> S-Adenosyl-L-homocysteine + L-Metanephrine (R02920, EC 2.1.1.6). Catalysed by catechol O-methyltransferase: MRGA327_10570.
- L-Metanephrine <=> 3-Methoxy-4-hydroxyphenylglycolaldehyde. L-Metanephrine + H2O + Oxygen <=> 3-Methoxy-4-hydroxyphenylglycolaldehyde + Hydrogen peroxide + Methylamine (R04894, EC 1.4.3.4). Catalysed by monoamine oxidase: MRGA327_19495.
- 3,4-Dihydroxymandelaldehyde <=> 3,4-Dihydroxyphenylethyleneglycol. 3,4-Dihydroxyphenylethyleneglycol + NAD+ <=> 3,4-Dihydroxymandelaldehyde + NADH + H+ (R04880, EC 1.1.1.1). Catalysed by S-(hydroxymethyl)glutathione dehydrogenase / alcohol dehydrogenase: MRGA327_04740; alcohol dehydrogenase, propanol-preferring: MRGA327_11505.
- 3,4-Dihydroxyphenylethyleneglycol <=> 3-Methoxy-4-hydroxyphenylethyleneglycol. S-Adenosyl-L-methionine + 3,4-Dihydroxyphenylethyleneglycol <=> S-Adenosyl-L-homocysteine + 3-Methoxy-4-hydroxyphenylethyleneglycol (R04881, EC 2.1.1.6). Catalysed by catechol O-methyltransferase: MRGA327_10570.
- 3,4-Dihydroxymandelate <=> 3-Methoxy-4-hydroxymandelate. S-Adenosyl-L-methionine + 3,4-Dihydroxymandelate <=> S-Adenosyl-L-homocysteine + 3-Methoxy-4-hydroxymandelate (R04887, EC 2.1.1.6). Catalysed by catechol O-methyltransferase: MRGA327_10570.
- L-Noradrenaline <=> L-Normetanephrine. S-Adenosyl-L-methionine + L-Noradrenaline <=> S-Adenosyl-L-homocysteine + L-Normetanephrine (R02534, EC 2.1.1.6). Catalysed by catechol O-methyltransferase: MRGA327_10570.
- L-Normetanephrine <=> 3-Methoxy-4-hydroxyphenylglycolaldehyde. L-Normetanephrine + H2O + Oxygen <=> 3-Methoxy-4-hydroxyphenylglycolaldehyde + Ammonia + Hydrogen peroxide (R04893, EC 1.4.3.4). Catalysed by monoamine oxidase: MRGA327_19495.
- L-Glutamate 5-semialdehyde <=> L-Glutamate. L-Glutamate 5-semialdehyde + NAD+ + H2O <=> L-Glutamate + NADH + H+ (R00245, EC 1.2.1.88). Catalysed by 1-pyrroline-5-carboxylate dehydrogenase: MRGA327_07480.
- sn-Glycerol 3-phosphate <=> Glycerol. sn-Glycerol 3-phosphate + H2O <=> Glycerol + Orthophosphate (R00841, EC 3.1.3.21). Catalysed by glycerol-1-phosphatase: MRGA327_10510.
- sn-Glycerol 3-phosphate <=> Glycerone phosphate. sn-Glycerol 3-phosphate + NAD+ <=> Glycerone phosphate + NADH + H+ (R00842, EC 1.1.1.94). Catalysed by glycerol-3-phosphate dehydrogenase (NAD(P)+): MRGA327_03535, gpsA (MRGA327_18340).
- sn-Glycerol 3-phosphate <=> Glycerone phosphate. sn-Glycerol 3-phosphate + NADP+ <=> Glycerone phosphate + NADPH + H+ (R00844, EC 1.1.1.94). Catalysed by glycerol-3-phosphate dehydrogenase (NAD(P)+): MRGA327_03535, gpsA.
- sn-Glycerol 3-phosphate <=> Glycerone phosphate. sn-Glycerol 3-phosphate + FAD <=> Glycerone phosphate + FADH2 (R00848, EC 1.1.5.3). Catalysed by glycerol-3-phosphate dehydrogenase: MRGA327_13885, MRGA327_20340.
- Acylglycerone phosphate <=> O-Alkylglycerone phosphate. Acylglycerone phosphate + Long-chain alcohol <=> O-Alkylglycerone phosphate + Long-chain acid anion (R04311, EC 2.5.1.26). Catalysed by alkyldihydroxyacetonephosphate synthase: MRGA327_13895.
- 1,2-Diacyl-sn-glycerol <=> Phosphatidate. ATP + 1,2-Diacyl-sn-glycerol <=> ADP + Phosphatidate (R02240, EC 2.7.1.107). Catalysed by diacylglycerol kinase (ATP): MRGA327_13900.
- N-Acetyl-D-glucosamine 6-phosphate <=> D-Glucosamine 6-phosphate. N-Acetyl-D-glucosamine 6-phosphate + H2O <=> D-Glucosamine 6-phosphate + Acetate (R02059, EC 3.5.1.25). Catalysed by N-acetylglucosamine-6-phosphate deacetylase: MRGA327_20545.
- cis-4-Hydroxy-D-proline <=> 1-Pyrroline-4-hydroxy-2-carboxylate. cis-4-Hydroxy-D-proline + Oxygen <=> 1-Pyrroline-4-hydroxy-2-carboxylate + Hydrogen peroxide (R04221, EC 1.4.3.3). Catalysed by D-amino-acid oxidase: MRGA327_11755.
- CDP-diacylglycerol <=> Phosphatidylglycerophosphate. CDP-diacylglycerol + sn-Glycerol 3-phosphate <=> CMP + Phosphatidylglycerophosphate (R01801, EC 2.7.8.5). Catalysed by CDP-diacylglycerol---glycerol-3-phosphate 3-phosphatidyltransferase: MRGA327_16845.
- CDP-diacylglycerol + Phosphatidylglycerol <=> Cardiolipin. Phosphatidylglycerol + CDP-diacylglycerol <=> Cardiolipin + CMP (R02030, EC 2.7.8.41). Catalysed by cardiolipin synthase (CMP-forming): MRGA327_11285.
- D-Glucose 6-phosphate <=> D-Glucose. ATP + D-Glucose <=> ADP + D-Glucose 6-phosphate (R00299, EC 2.7.1.2). Catalysed by glucokinase: MRGA327_04065.
- D-Glucose 6-phosphate <=> 1D-myo-Inositol 3-phosphate (R07324, EC 5.5.1.4). Catalysed by myo-inositol-1-phosphate synthase: MRGA327_00285.
- D-Ornithine <=> 5-Amino-2-oxopentanoic acid. D-Ornithine + H2O + Oxygen <=> 5-Amino-2-oxopentanoic acid + Ammonia + Hydrogen peroxide (R02457, EC 1.4.3.3). Catalysed by D-amino-acid oxidase: MRGA327_11755.
- Glutathione <=> Cys-Gly. Glutathione + H2O <=> Cys-Gly + L-Glutamate (R00494, EC 3.4.19.13). Catalysed by gamma-glutamyltranspeptidase / glutathione hydrolase: MRGA327_04815, MRGA327_14775.
- Cys-Gly <=> Glycine + L-Cysteine. Cys-Gly + H2O <=> L-Cysteine + Glycine (R00899, EC 3.4.11.1). Catalysed by leucyl aminopeptidase: MRGA327_13655.
- Glutathione <=> (5-L-Glutamyl)-L-amino acid. Glutathione + L-Amino acid <=> Cys-Gly + (5-L-Glutamyl)-L-amino acid (R01262, EC 2.3.2.2). Catalysed by gamma-glutamyltranspeptidase / glutathione hydrolase: MRGA327_04815, MRGA327_14775.
- R-S-Glutathione <=> R-S-Cysteinylglycine. R-S-Glutathione + H2O <=> R-S-Cysteinylglycine + L-Glutamate (R03916, EC 2.3.2.2). Catalysed by gamma-glutamyltranspeptidase / glutathione hydrolase: MRGA327_04815, MRGA327_14775.
- R-S-Cysteinylglycine <=> S-Substituted L-cysteine. R-S-Cysteinylglycine + H2O <=> S-Substituted L-cysteine + Glycine (R04951, EC 3.4.11.1). Catalysed by leucyl aminopeptidase: MRGA327_13655.
- L-Fuculose 1-phosphate <=> Glycerone phosphate. L-Fuculose 1-phosphate <=> Glycerone phosphate + (S)-Lactaldehyde (R02262, EC 4.1.2.17). Catalysed by L-fuculose-phosphate aldolase: MRGA327_04530.
- Nitroalkane <=> Nitrite. Ethylnitronate + Oxygen + Reduced FMN <=> Acetaldehyde + Nitrite + FMN + H2O (R00025, EC 1.13.12.16). Catalysed by nitronate monooxygenase: MRGA327_17035.
- Peptide <=> L-Proline. Peptide + H2O <=> L-Proline + Peptide (R00135, EC 3.4.11.5). Catalysed by proline iminopeptidase: MRGA327_05295.
- L-Asparagine <=> L-Aspartate. L-Asparagine + H2O <=> L-Aspartate + Ammonia (R00485, EC 3.5.1.1). Catalysed by L-asparaginase: MRGA327_09645.
- L-Asparagine <=> L-Aspartate. ATP + L-Aspartate + L-Glutamine + H2O <=> AMP + Diphosphate + L-Asparagine + L-Glutamate (R00578, EC 6.3.5.4). Catalysed by asparagine synthase (glutamine-hydrolysing): MRGA327_13580.
- ITP <=> IMP. ITP + H2O <=> IMP + Diphosphate (R00720, EC 3.6.1.66). Catalysed by XTP/dITP diphosphohydrolase: MRGA327_08405; nucleoside triphosphate diphosphatase: MRGA327_06405.
- ITP <=> IDP. ATP + IDP <=> ADP + ITP (R00722, EC 2.7.4.6). Catalysed by nucleoside-diphosphate kinase: ndk.
- Ethanol <=> Acetaldehyde. Ethanol + NADP+ <=> Acetaldehyde + NADPH + H+ (R00746, EC 1.1.1.2). Catalysed by alcohol dehydrogenase (NADP+): MRGA327_18710.
- Ethanol <=> Acetaldehyde. Ethanol + NAD+ <=> Acetaldehyde + NADH + H+ (R00754, EC 1.1.1.1). Catalysed by S-(hydroxymethyl)glutathione dehydrogenase / alcohol dehydrogenase: MRGA327_04740; alcohol dehydrogenase, propanol-preferring: MRGA327_11505.
- D-Ribose <=> D-Ribose 5-phosphate. ATP + D-Ribose <=> ADP + D-Ribose 5-phosphate (R01051, EC 2.7.1.15). Catalysed by ribokinase: MRGA327_15030.
- Butanal <=> Butanoyl-CoA. Butanal + CoA + NAD+ <=> Butanoyl-CoA + NADH + H+ (R01172, EC 1.2.1.10). Catalysed by acetaldehyde dehydrogenase: MRGA327_21840.
- Cob(I)alamin <=> Cobamide coenzyme. ATP + Cob(I)alamin <=> Triphosphate + Cobamide coenzyme (R01492, EC 2.5.1.17). Catalysed by cob(I)alamin adenosyltransferase: MRGA327_08225; cob(I)alamin adenosyltransferase: MRGA327_17460.
- (R)-S-Lactoylglutathione <=> (R)-Lactate. (R)-S-Lactoylglutathione + H2O <=> Glutathione + (R)-Lactate (R01736, EC 3.1.2.6). Catalysed by hydroxyacylglutathione hydrolase: MRGA327_15890.
- O-Acetyl-L-homoserine <=> L-Homoserine. Acetyl-CoA + L-Homoserine <=> CoA + O-Acetyl-L-homoserine (R01776, EC 2.3.1.31). Catalysed by homoserine O-acetyltransferase/O-succinyltransferase: metX.
- O-Acetyl-L-homoserine <=> L-Homocysteine. O-Acetyl-L-homoserine + Thiosulfate + Thioredoxin + H+ <=> L-Homocysteine + Sulfite + Thioredoxin disulfide + Acetate (R02026). Catalysed by cystathionine gamma-synthase: MRGA327_06735.
- Imidazole-4-acetaldehyde <=> Imidazole-4-acetate. Imidazole-4-acetaldehyde + NAD+ + H2O <=> Imidazole-4-acetate + NADH + H+ (R04065, EC 1.2.1.3). Catalysed by aldehyde dehydrogenase (NAD+): MRGA327_00935, MRGA327_01410, MRGA327_04780.
- N-Methylhistamine <=> Methylimidazole acetaldehyde. N-Methylhistamine + H2O + Oxygen <=> Methylimidazole acetaldehyde + Ammonia + Hydrogen peroxide (R04674, EC 1.4.3.4). Catalysed by monoamine oxidase: MRGA327_19495.
- Nicotinamide-beta-riboside <=> Nicotinamide. Nicotinamide-beta-riboside + Orthophosphate <=> Nicotinamide + alpha-D-Ribose 1-phosphate (R02294, EC 2.4.2.1). Catalysed by purine-nucleoside phosphorylase: MRGA327_20365.
- Nicotinamide D-ribonucleotide <=> NAD+. NAD+ + H2O <=> AMP + Nicotinamide D-ribonucleotide (R00103, EC 3.6.1.22, 3.6.1.9). Catalysed by NAD+ diphosphatase: nudC; nucleoside triphosphate diphosphatase: MRGA327_06405.
- Nicotinamide D-ribonucleotide <=> NAD+. ATP + Nicotinamide D-ribonucleotide <=> Diphosphate + NAD+ (R00137, EC 2.7.7.1, 2.7.7.18). Catalysed by nicotinate-nucleotide adenylyltransferase: nadD; HTH-type transcriptional regulator, transcriptional repressor of NAD biosynthesis genes: MRGA327_01340.
- Nicotinamide-beta-riboside <=> Nicotinamide D-ribonucleotide. ATP + Nicotinamide-beta-riboside <=> ADP + Nicotinamide D-ribonucleotide (R02324, EC 2.7.1.22). Catalysed by HTH-type transcriptional regulator, transcriptional repressor of NAD biosynthesis genes: MRGA327_01340.
- Deoxycytidine <=> Deoxyuridine. Deoxycytidine + H2O <=> Deoxyuridine + Ammonia (R02485, EC 3.5.4.5). Catalysed by cytidine deaminase: MRGA327_20425.
- Deoxyuridine <=> Uracil. Deoxyuridine + Orthophosphate <=> Uracil + 2-Deoxy-D-ribose 1-phosphate (R02484, EC 2.4.2.4, 2.4.2.1). Catalysed by thymidine phosphorylase: deoA; purine-nucleoside phosphorylase: MRGA327_20365.
- 2-Deoxy-D-ribose 5-phosphate <=> D-Glyceraldehyde 3-phosphate. 2-Deoxy-D-ribose 5-phosphate <=> D-Glyceraldehyde 3-phosphate + Acetaldehyde (R01066, EC 4.1.2.4). Catalysed by deoxyribose-phosphate aldolase: MRGA327_03015.
- 2-Deoxy-D-ribose 5-phosphate <=> Deoxyribose. 2-Deoxy-D-ribose 5-phosphate + ADP <=> Deoxyribose + ATP (R02750, EC 2.7.1.15). Catalysed by ribokinase: MRGA327_15030.
- 3-Oxoacyl-[acyl-carrier protein] <=> (3R)-3-Hydroxyacyl-[acyl-carrier protein]. (3R)-3-Hydroxyacyl-[acyl-carrier protein] + NADP+ <=> 3-Oxoacyl-[acyl-carrier protein] + NADPH + H+ (R02767, EC 1.1.1.100). Catalysed by 3-oxoacyl-[acyl-carrier protein] reductase: fabG.
- UDP-N-acetylmuramoyl-L-alanine <=> UDP-N-acetylmuramoyl-L-alanyl-D-glutamate. ATP + UDP-N-acetylmuramoyl-L-alanine + D-Glutamate <=> ADP + Orthophosphate + UDP-N-acetylmuramoyl-L-alanyl-D-glutamate (R02783, EC 6.3.2.9). Catalysed by UDP-N-acetylmuramoylalanine--D-glutamate ligase: murD (MRGA327_13300).
- UDPMurNAc(oyl-L-Ala-D-gamma-Glu-L-Lys-D-Ala-D-Ala) <=> MurAc(oyl-L-Ala-D-gamma-Glu-L-Lys-D-Ala-D-Ala)-diphospho-undecaprenol. UDPMurNAc(oyl-L-Ala-D-gamma-Glu-L-Lys-D-Ala-D-Ala) + di-trans,poly-cis-Undecaprenyl phosphate <=> UMP + MurAc(oyl-L-Ala-D-gamma-Glu-L-Lys-D-Ala-D-Ala)-diphospho-undecaprenol (R05629, EC 2.7.8.13). Catalysed by phospho-N-acetylmuramoyl-pentapeptide-transferase: mraY.
- Undecaprenyl-diphospho-N-acetylmuramoyl-(N-acetylglucosamine)-L-alanyl-gamma-D-glutamyl-L-lysyl-D-alanyl-D-alanine <=> Undecaprenyl-diphospho-N-acetylmuramoyl-(N-acetylglucosamine)-L-alanyl-D-isoglutaminyl-L-lysyl-D-alanyl-D-alanine. ATP + Undecaprenyl-diphospho-N-acetylmuramoyl-(N-acetylglucosamine)-L-alanyl-gamma-D-glutamyl-L-lysyl-D-alanyl-D-alanine + Ammonia <=> ADP + Orthophosphate + Undecaprenyl-diphospho-N-acetylmuramoyl-(N-acetylglucosamine)-L-alanyl-D-isoglutaminyl-L-lysyl-D-alanyl-D-alanine (R05030, EC 6.3.5.13). Catalysed by lipid II isoglutaminyl synthase (glutamine-hydrolysing): MRGA327_22880; lipid II isoglutaminyl synthase (glutamine-hydrolysing): MRGA327_22875.
- XTP <=> Xanthosine 5'-phosphate. XTP + H2O <=> Xanthosine 5'-phosphate + Diphosphate (R02720, EC 3.6.1.66). Catalysed by XTP/dITP diphosphohydrolase: MRGA327_08405.
- 5-Hydroxyindoleacetaldehyde <=> Serotonin. Serotonin + H2O + Oxygen <=> 5-Hydroxyindoleacetaldehyde + Ammonia + Hydrogen peroxide (R02908, EC 1.4.3.4). Catalysed by monoamine oxidase: MRGA327_19495.
- Pantetheine <=> Pantetheine 4'-phosphate. ATP + Pantetheine <=> ADP + Pantetheine 4'-phosphate (R02971, EC 2.7.1.33). Catalysed by type I pantothenate kinase: MRGA327_06840; type III pantothenate kinase: MRGA327_22205.
- UDP-N-acetylmuramoyl-L-alanine <=> UDP-N-acetylmuramate. ATP + UDP-N-acetylmuramate + L-Alanine <=> ADP + Orthophosphate + UDP-N-acetylmuramoyl-L-alanine (R03193, EC 6.3.2.8). Catalysed by UDP-N-acetylmuramate--alanine ligase: murC (MRGA327_13280).
- O-Acetyl-L-homoserine <=> L-Cystathionine. O-Acetyl-L-homoserine + L-Cysteine <=> L-Cystathionine + Acetate (R03217, EC 2.5.1.48). Catalysed by cystathionine gamma-synthase: MRGA327_06735.
- 4-Trimethylammoniobutanal <=> 4-Trimethylammoniobutanoate. 4-Trimethylammoniobutanal + NAD+ + H2O <=> 4-Trimethylammoniobutanoate + NADH + H+ (R03283, EC 1.2.1.3). Catalysed by aldehyde dehydrogenase (NAD+): MRGA327_00935, MRGA327_01410, MRGA327_04780.
- 2-Carboxy-2,5-dihydro-5-oxofuran-2-acetate <=> 2-Oxo-2,3-dihydrofuran-5-acetate. 2-Carboxy-2,5-dihydro-5-oxofuran-2-acetate <=> 2-Oxo-2,3-dihydrofuran-5-acetate + CO2 (R03470, EC 4.1.1.44). Catalysed by 4-carboxymuconolactone decarboxylase: MRGA327_04795.
- Carbamate <=> Carbamoyl phosphate. ATP + Carbamate <=> ADP + Carbamoyl phosphate (R01395, EC 6.3.5.5). Catalysed by carbamoyl-phosphate synthase large subunit: carB; carbamoyl-phosphate synthase small subunit: MRGA327_08665.
- D-Allose 6-phosphate <=> D-Allulose 6-phosphate (R09030, EC 5.3.1.6). Catalysed by ribose 5-phosphate isomerase B: MRGA327_15200.
- L-Selenocysteine <=> L-Alanine + Hydrogen selenide. L-Selenocysteine + Reduced acceptor <=> Hydrogen selenide + L-Alanine + Acceptor (R03599, EC 4.4.1.16). Catalysed by cysteine desulfurase / selenocysteine lyase: MRGA327_09170.
- Aminoacetone <=> Methylglyoxal. Aminoacetone + H2O + Oxygen <=> Methylglyoxal + Ammonia + Hydrogen peroxide (R02529, EC 1.4.3.4). Catalysed by monoamine oxidase: MRGA327_19495.
- Glutaminyl-tRNA <=> L-Glutamyl-tRNA(Gln). Glutaminyl-tRNA + L-Glutamate + Orthophosphate + ADP <=> L-Glutamyl-tRNA(Gln) + L-Glutamine + ATP + H2O (R03905, EC 6.3.5.7). Catalysed by aspartyl-tRNA(Asn)/glutamyl-tRNA(Gln) amidotransferase subunit A: gatA (MRGA327_18515); aspartyl-tRNA(Asn)/glutamyl-tRNA(Gln) amidotransferase subunit C: gatC (MRGA327_18520).
- 3-Hydroxyisovaleryl-CoA <=> 3-Methylcrotonyl-CoA. 3-Hydroxyisovaleryl-CoA <=> 3-Methylcrotonyl-CoA + H2O (R04137, EC 4.2.1.17). Catalysed by enoyl-CoA hydratase: MRGA327_06690, MRGA327_09220, MRGA327_15330, MRGA327_18670; 3-hydroxyacyl-CoA dehydrogenase / enoyl-CoA hydratase / 3-hydroxybutyryl-CoA epimerase: MRGA327_05395.
- (2S,3S)-3-Hydroxy-2-methylbutanoyl-CoA <=> 2-Methylacetoacetyl-CoA. (2S,3S)-3-Hydroxy-2-methylbutanoyl-CoA + NAD+ <=> 2-Methylacetoacetyl-CoA + NADH + H+ (R04203, EC 1.1.1.35). Catalysed by 3-hydroxyacyl-CoA dehydrogenase / enoyl-CoA hydratase / 3-hydroxybutyryl-CoA epimerase: MRGA327_05395.
- (2S,3S)-3-Hydroxy-2-methylbutanoyl-CoA <=> 2-Methylbut-2-enoyl-CoA. (2S,3S)-3-Hydroxy-2-methylbutanoyl-CoA <=> 2-Methylbut-2-enoyl-CoA + H2O (R04204, EC 4.2.1.17). Catalysed by enoyl-CoA hydratase: MRGA327_06690, MRGA327_09220, MRGA327_15330, MRGA327_18670; 3-hydroxyacyl-CoA dehydrogenase / enoyl-CoA hydratase / 3-hydroxybutyryl-CoA epimerase: MRGA327_05395.
- 2-Methylbut-2-enoyl-CoA <=> (S)-2-Methylbutanoyl-CoA. (S)-2-Methylbutanoyl-CoA + Acceptor <=> 2-Methylbut-2-enoyl-CoA + Reduced acceptor (R03172, EC 1.3.8.5, 1.3.8.7). Catalysed by acyl-CoA dehydrogenase: MRGA327_00850, MRGA327_00985, MRGA327_06130, MRGA327_19310; short-chain 2-methylacyl-CoA dehydrogenase: MRGA327_15415.
- O-1-Alk-1-enyl-2-acyl-sn-glycero-3-phosphoethanolamine <=> 1-Alkenyl-2-acylglycerol. O-1-Alk-1-enyl-2-acyl-sn-glycero-3-phosphoethanolamine + H2O <=> 1-Alkenyl-2-acylglycerol + Ethanolamine phosphate (R07381, EC 3.1.4.3). Catalysed by phospholipase C: MRGA327_14455, MRGA327_14460, MRGA327_14465.
- Phenylpropanoate <=> cis-3-(Carboxy-ethyl)-3,5-cyclo-hexadiene-1,2-diol. Phenylpropanoate + Oxygen + NADH + H+ <=> cis-3-(Carboxy-ethyl)-3,5-cyclo-hexadiene-1,2-diol + NAD+ (R06782, EC 1.14.12.19). Catalysed by 3-phenylpropionate/trans-cinnamate dioxygenase ferredoxin reductase component: MRGA327_11545.
- 5-Hydroxyindoleacetaldehyde <=> 5-Hydroxyindoleacetate. 5-Hydroxyindoleacetaldehyde + NAD+ + H2O <=> 5-Hydroxyindoleacetate + H+ + NADH (R04903, EC 1.2.1.3). Catalysed by aldehyde dehydrogenase (NAD+): MRGA327_00935, MRGA327_01410, MRGA327_04780.
- 5-Hydroxykynurenamine <=> 4,6-Dihydroxyquinoline. 5-Hydroxykynurenamine + H2O + Oxygen <=> 4,6-Dihydroxyquinoline + Ammonia + Hydrogen peroxide + H2O (R04908, EC 1.4.3.4). Catalysed by monoamine oxidase: MRGA327_19495.
- L-Selenocysteine <=> L-Selenocystathionine. O-Phosphorylhomoserine + L-Selenocysteine <=> L-Selenocystathionine + Orthophosphate (R04944, EC 2.5.1.48). Catalysed by cystathionine gamma-synthase: MRGA327_06735.
- L-Selenocystathionine <=> Selenohomocysteine. L-Selenocystathionine + H2O <=> Selenohomocysteine + Ammonia + Pyruvate (R04941, EC 4.4.1.13). Catalysed by cysteine-S-conjugate beta-lyase: MRGA327_00485, MRGA327_14120.
- Selenohomocysteine <=> L-Selenomethionine. Selenohomocysteine + 5-Methyltetrahydropteroyltri-L-glutamate <=> L-Selenomethionine + Tetrahydropteroyltri-L-glutamate (R09365, EC 2.1.1.14). Catalysed by 5-methyltetrahydropteroyltriglutamate--homocysteine methyltransferase: MRGA327_07090.
- L-Selenomethionine <=> Selenomethionyl-tRNA(Met). ATP + L-Selenomethionine + tRNA(Met) <=> AMP + Diphosphate + Selenomethionyl-tRNA(Met) (R04773, EC 6.1.1.10). Catalysed by methionyl-tRNA synthetase: MRGA327_06330.
- L-Selenocysteine <=> L-Selenocystathionine. O-Succinyl-L-homoserine + L-Selenocysteine <=> L-Selenocystathionine + Succinate (R04946, EC 2.5.1.48). Catalysed by cystathionine gamma-synthase: MRGA327_06735.
- trans-3-Chloroacrylic acid <=> trans-3-Chloroallyl aldehyde. trans-3-Chloroallyl aldehyde + H2O <=> trans-3-Chloroacrylic acid + 2 H+ (R05237, EC 1.2.1.3). Catalysed by aldehyde dehydrogenase (NAD+): MRGA327_00935, MRGA327_01410, MRGA327_04780.
- trans-3-Chloroallyl aldehyde <=> trans-3-Chloro-2-propene-1-ol. trans-3-Chloro-2-propene-1-ol + NAD+ <=> trans-3-Chloroallyl aldehyde + NADH + H+ (R05233, EC 1.1.1.1). Catalysed by S-(hydroxymethyl)glutathione dehydrogenase / alcohol dehydrogenase: MRGA327_04740; alcohol dehydrogenase, propanol-preferring: MRGA327_11505.
- trans-3-Chloro-2-propene-1-ol <=> trans-1,3-Dichloropropene. trans-1,3-Dichloropropene + H2O <=> trans-3-Chloro-2-propene-1-ol + Hydrochloric acid (R05367, EC 3.8.1.5). Catalysed by haloalkane dehalogenase: MRGA327_11335, MRGA327_14130, MRGA327_15880.
- cis-3-Chloroacrylic acid <=> cis-3-Chloroallyl aldehyde. cis-3-Chloroallyl aldehyde + H2O <=> cis-3-Chloroacrylic acid + 2 H+ (R05238, EC 1.2.1.3). Catalysed by aldehyde dehydrogenase (NAD+): MRGA327_00935, MRGA327_01410, MRGA327_04780.
- cis-3-Chloroallyl aldehyde <=> cis-3-Chloro-2-propene-1-ol. cis-3-Chloro-2-propene-1-ol + NAD+ <=> cis-3-Chloroallyl aldehyde + NADH + H+ (R05234, EC 1.1.1.1). Catalysed by S-(hydroxymethyl)glutathione dehydrogenase / alcohol dehydrogenase: MRGA327_04740; alcohol dehydrogenase, propanol-preferring: MRGA327_11505.
- cis-3-Chloro-2-propene-1-ol <=> cis-1,3-Dichloropropene. cis-1,3-Dichloropropene + H2O <=> cis-3-Chloro-2-propene-1-ol + Hydrochloric acid (R05368, EC 3.8.1.5). Catalysed by haloalkane dehalogenase: MRGA327_11335, MRGA327_14130, MRGA327_15880.
- Chloroacetic acid <=> Chloroacetaldehyde. Chloroacetaldehyde + NAD+ + H2O <=> Chloroacetic acid + NADH + H+ (R05286, EC 1.2.1.3). Catalysed by aldehyde dehydrogenase (NAD+): MRGA327_00935, MRGA327_01410, MRGA327_04780.
- 2-Chloroethanol <=> 1,2-Dichloroethane. 1,2-Dichloroethane + H2O <=> 2-Chloroethanol + Hydrochloric acid (R05284, EC 3.8.1.5). Catalysed by haloalkane dehalogenase: MRGA327_11335, MRGA327_14130, MRGA327_15880.
- cis-2-Chloro-4-carboxymethylenebut-2-en-1,4-olide <=> 2-Chloromaleylacetate. cis-2-Chloro-4-carboxymethylenebut-2-en-1,4-olide + H2O <=> 2-Chloromaleylacetate (R05511, EC 3.1.1.45). Catalysed by carboxymethylenebutenolidase: MRGA327_12645.
- 4-Fluoromuconolactone <=> 2-Maleylacetate. 4-Fluoromuconolactone + H2O <=> 2-Maleylacetate + Hydrofluoric acid (R08121, EC 3.1.1.45). Catalysed by carboxymethylenebutenolidase: MRGA327_12645.
- Linamarin <=> Acetone cyanohydrin. Linamarin + H2O <=> Acetone cyanohydrin + beta-D-Glucose (R10040, EC 3.2.1.21). Catalysed by beta-glucosidase: MRGA327_01185.
- (S)-2-Aminobutanoate <=> 2-Oxobutanoate. (S)-2-Aminobutanoate + 2-Oxoglutarate <=> 2-Oxobutanoate + L-Glutamate (R10991, EC 2.6.1.42). Catalysed by branched-chain amino acid aminotransferase: MRGA327_13630.
- (S)-2-Aminobutanoate <=> gamma-L-Glutamyl-L-2-aminobutyrate. ATP + L-Glutamate + (S)-2-Aminobutanoate <=> ADP + Orthophosphate + gamma-L-Glutamyl-L-2-aminobutyrate (R10993, EC 6.3.2.2). Catalysed by glutamate---cysteine ligase: MRGA327_22815.
- Bilirubin <=> Biliverdin. Bilirubin + Oxidised coenzyme F420-(gamma-Glu)n <=> Biliverdin + Reduced coenzyme F420-(gamma-Glu)n (R12481, EC 1.3.98.-). Catalysed by F420H(2)-dependent biliverdin reductase: MRGA327_12765.
- Daidzin <=> Daidzein. Daidzin + H2O <=> Daidzein + beta-D-Glucose (R13051, EC 3.2.1.21). Catalysed by beta-glucosidase: MRGA327_01185.
- 1,3,4,6-Tetrachloro-1,4-cyclohexadiene + H2O <=> 2,4,5-Trichloro-2,5-cyclohexadiene-1-ol + Hydrochloric acid (R05369, EC 3.8.1.5). Catalysed by haloalkane dehalogenase: MRGA327_11335, MRGA327_14130, MRGA327_15880.
- 2,4,5-Trichloro-2,5-cyclohexadiene-1-ol + H2O <=> 2,5-Dichloro-2,5-cyclohexadiene-1,4-diol + Hydrochloric acid (R05370, EC 3.8.1.5). Catalysed by haloalkane dehalogenase: MRGA327_11335, MRGA327_14130, MRGA327_15880.

Other genes on the map:
- MRGA327_04735: hypothetical protein [K01822; EC 5.3.3.1]
- MRGA327_08175: F0F1 ATP synthase subunit A [K02108]
- MRGA327_08185: F0F1 ATP synthase subunit B [K02109]
- MRGA327_08190: F0F1 ATP synthase subunit delta [K02109]
- MRGA327_08180: F0F1 ATP synthase subunit C [K02110]
- MRGA327_08195: F0F1 ATP synthase subunit alpha [K02111; EC 7.1.2.2, 7.2.2.1]
- MRGA327_08205: F0F1 ATP synthase subunit beta [K02112; EC 7.1.2.2, 7.2.2.1]
- atpC (MRGA327_08210): F0F1 ATP synthase subunit epsilon [K02114]
- MRGA327_08200: F0F1 ATP synthase subunit gamma [K02115]
- MRGA327_18695: cytochrome C oxidase polypeptide I CtaD [K02274; EC 7.1.1.9]
- MRGA327_13540: cytochrome C oxidase subunit III [K02276; EC 7.1.1.9]
- MRGA327_02475: putative membrane NADH dehydrogenase NDHA [K03885; EC 1.6.5.9]
- MRGA327_11465: NADH dehydrogenase NDH [K03885; EC 1.6.5.9]
- MRGA327_13545: Rieske iron-sulfur protein [K03890; EC 7.1.1.8]
- MRGA327_00110: putative penicillin-binding protein PBPA [K05364]
- MRGA327_17845: putative D-alanyl-D-alanine carboxypeptidase DACB2 [K07258; EC 3.4.16.4]
- MRGA327_20535: D-alanyl-D-alanine carboxypeptidase [K07258; EC 3.4.16.4]
- MRGA327_22340: D-alanyl-D-alanine carboxypeptidase/D-alanyl-D-alanine-endopeptidase [K07259; EC 3.4.16.4, 3.4.21.-]
- MRGA327_23350: putative transmembrane protein [K13686; EC 2.4.2.46]
- MRGA327_23430: hypothetical protein [K13687; EC 2.4.2.-]
- MRGA327_10140: hypothetical protein [K14340; EC 2.4.1.-]
- MRGA327_20380: acid phosphatase [K21302; EC 3.1.3.64]
- MRGA327_19875: linoleoyl-CoA desaturase [K22769; EC 1.14.19.-]
- MRGA327_19880: oxidoreductase [K22770]
- MRGA327_13565: putative integral membrane protein [K27109; EC 7.1.1.9]
- MRGA327_20120: hypothetical protein [K27775]

Modules complete in this genome:
- Serine biosynthesis, glycerate-3P => serine (M00020)
- Cysteine biosynthesis, serine => cysteine (M00021)
- C10-C20 isoprenoid biosynthesis, bacteria (M00364)
- C10-C20 isoprenoid biosynthesis, archaea (M00365)
- Ornithine biosynthesis, glutamate => ornithine (M00028)
- Guanine ribonucleotide biosynthesis, IMP => GDP,GTP (M00050)
- Pyrimidine ribonucleotide biosynthesis, UMP => UDP/UTP,CDP/CTP (M00052)
- Deoxyribonucleotide biosynthesis, ADP/GDP/CDP/UDP => dATP/dGTP/dCTP/dUTP (M00053)
- PRPP biosynthesis, ribose-5P => PRPP (M00005)
- Pentose phosphate pathway, oxidative phase, glucose-6P => ribulose-5P (M00006)
- Pantothenate biosynthesis, valine/L-aspartate => pantothenate (M00119)
- Proline biosynthesis, glutamate => proline (M00015)
- Methionine biosynthesis, aspartate => homoserine => methionine (M00017)
- Threonine biosynthesis, aspartate => homoserine => threonine (M00018)
- Cobalamin biosynthesis, cobyrinate a,c-diamide => cobalamin (M00122)
- Biotin biosynthesis, pimeloyl-ACP/CoA => biotin (M00123)
- Acylglycerol degradation (M00098)
- UDP-Glc biosynthesis, Glc => UDP-Glc (M00549)
- Glycine cleavage system (M00621)
- UDP-Gal biosynthesis, Gal => UDP-Gal (M00554)
- F-type ATPase, prokaryotes and chloroplasts (M00157)
- Phosphate acetyltransferase-acetate kinase pathway, acetyl-CoA => acetate (M00579)
- Leucine biosynthesis, 2-oxoisovalerate => 2-oxoisocaproate (M00432)
- Pyruvate oxidation, pyruvate => acetyl-CoA (M00307)
- beta-Oxidation (M00087)
- Arginine biosynthesis, ornithine => arginine (M00844)
- dTDP-L-Rha biosynthesis, Glc-1P => dTDP-L-Rha (M00793)
- Glycogen biosynthesis, glucose-1P => glycogen/starch (M00854)
- Lipoic acid biosynthesis, plants and bacteria, octanoyl-ACP => dihydrolipoyl-E2/H (M00881)
- Pyrimidine deoxyribonucleotide biosynthesis, UDP => dTTP (M00938)
- Proline degradation, proline => glutamate (M00970)
- Proline metabolism (M00972)
- UDP-GlcNAc biosynthesis, prokaryotes, Fru-6P => UDP-GlcNAc (M00909)
- Pyridoxal phosphate biosynthesis, R5P + glyceraldehyde-3P + glutamine => pyridoxal-P (M00916)
- GDP-L-Fuc biosynthesis, GDP-Man => GDP-L-Fuc (M01016)
- Ornithine-ammonia cycle (M00978)
- Galactofuranan biosynthesis, decaprenyl phosphate + UDP-GlcNAc (+ dTDP-Rha/UDP-Galf) => GL-5 (M00888)
- GDP-Man biosynthesis, Fru-6P => GDP-Man (M01000)

Related pathways:
- Glycolysis / Gluconeogenesis; Citrate cycle (TCA cycle); Pentose phosphate pathway; Pentose and glucuronate interconversions; Fructose and mannose metabolism; Galactose metabolism; Ascorbate and aldarate metabolism; Fatty acid biosynthesis; Fatty acid degradation; Steroid biosynthesis; Secondary bile acid biosynthesis; Ubiquinone and other terpenoid-quinone biosynthesis; Oxidative phosphorylation; Arginine biosynthesis; Purine metabolism; Pyrimidine metabolism; Alanine, aspartate and glutamate metabolism; Glycine, serine and threonine metabolism; Monobactam biosynthesis; Cysteine and methionine metabolism; Valine, leucine and isoleucine degradation; Valine, leucine and isoleucine biosynthesis; Lysine biosynthesis; Lysine degradation; Penicillin and cephalosporin biosynthesis; Arginine and proline metabolism; Carbapenem biosynthesis; Histidine metabolism; Tyrosine metabolism; Phenylalanine metabolism; Chlorocyclohexane and chlorobenzene degradation; Benzoate degradation; Fluorobenzoate degradation; Tryptophan metabolism; Phenylalanine, tyrosine and tryptophan biosynthesis; Novobiocin biosynthesis; beta-Alanine metabolism; Taurine and hypotaurine metabolism; Selenocompound metabolism; Cyanoamino acid metabolism; D-Amino acid metabolism; Glutathione metabolism; Starch and sucrose metabolism; Other types of O-glycan biosynthesis; Mannose type O-glycan biosynthesis; Amino sugar and nucleotide sugar metabolism; Streptomycin biosynthesis; Polyketide sugar unit biosynthesis; Acarbose and validamycin biosynthesis; Lipopolysaccharide biosynthesis; O-Antigen nucleotide sugar biosynthesis; O-Antigen repeat unit biosynthesis; Exopolysaccharide biosynthesis; Peptidoglycan biosynthesis; Teichoic acid biosynthesis; Glycerolipid metabolism; Inositol phosphate metabolism; Glycerophospholipid metabolism; Ether lipid metabolism; Lipoarabinomannan (LAM) biosynthesis; Arabinogalactan biosynthesis - Mycobacterium; alpha-Linolenic acid metabolism; Sphingolipid metabolism; Pyruvate metabolism; Dioxin degradation; Xylene degradation; Toluene degradation; Chloroalkane and chloroalkene degradation; Naphthalene degradation; Aminobenzoate degradation; Glyoxylate and dicarboxylate metabolism; Propanoate metabolism; Styrene degradation; Butanoate metabolism; C5-Branched dibasic acid metabolism; One carbon pool by folate; Methane metabolism; Carbon fixation by Calvin cycle; Other carbon fixation pathways; Thiamine metabolism; Riboflavin metabolism; Vitamin B6 metabolism; Nicotinate and nicotinamide metabolism; Pantothenate and CoA biosynthesis; Biotin metabolism; Lipoic acid metabolism; Folate biosynthesis; Porphyrin metabolism; Terpenoid backbone biosynthesis; Limonene degradation; Carotenoid biosynthesis; Pinene, camphor and geraniol degradation; Nitrogen metabolism; Sulfur metabolism; Caprolactam degradation; Degradation of flavonoids; Drug metabolism - other enzymes; Steroid degradation; Biosynthesis of various plant secondary metabolites; Biosynthesis of unsaturated fatty acids; Biosynthesis of siderophore group nonribosomal peptides
